Cardiolipin Biosynthesis CL(13:0/i-16:0/17:0/i-21:0) (SMP0198029)

Organism: Homo sapiens
Category: Metabolite Pathway / Metabolic

Description
Cardiolipin (CL) is an important component of the inner mitochondrial membrane where it constitutes about 20% of the total lipid composition. It is essential for the optimal function of numerous enzymes that are involved in mitochondrial energy metabolism (Wikipedia). Cardiolipin biosynthesis occurs mainly in the mitochondria, but there also exists an alternative synthesis route for CDP-diacylglycerol that takes place in the endoplasmic reticulum. This second route may supplement this pathway. All membrane-localized enzymes are coloured dark green in the image. First, dihydroxyacetone phosphate (or glycerone phosphate) from glycolysis is used by the cytosolic enzyme glycerol-3-phosphate dehydrogenase [NAD(+)] to synthesize sn-glycerol 3-phosphate. Second, the mitochondrial outer membrane enzyme glycerol-3-phosphate acyltransferase esterifies an acyl-group to the sn-1 position of sn-glycerol 3-phosphate to form 1-acyl-sn-glycerol 3-phosphate (lysophosphatidic acid or LPA). Third, the enzyme 1-acyl-sn-glycerol-3-phosphate acyltransferase converts LPA into phosphatidic acid (PA or 1,2-diacyl-sn-glycerol 3-phosphate) by esterifying an acyl-group to the sn-2 position of the glycerol backbone. PA is then transferred to the inner mitochondrial membrane to continue cardiolipin synthesis. Fourth, magnesium-dependent phosphatidate cytidylyltransferase catalyzes the conversion of PA into CDP-diacylglycerol. Fifth, CDP-diacylglycerol--glycerol-3-phosphate 3-phosphatidyltransferase synthesizes phosphatidylglycerophosphate (PGP). Sixth, phosphatidylglycerophosphatase and protein-tyrosine phosphatase dephosphorylates PGP to form phosphatidylglycerol (PG). Last, cardiolipin synthase catalyzes the synthesis of cardiolipin by transferring a phosphatidyl group from a second CDP-diacylglycerol to PG. It requires a divalent metal cation cofactor.

References
PMID 16678169, PMID 21173190, PMID 22409430, PMID 16460752, PMID 24549054, PMID 7772607, PMID 14702039, PMID 17974005